Flavobacterium_sp__A33_bc77__testmultiplegenomes_RAST_fbamodel_SEED_model (TheMEMOLab/SalmonMicrobialGenomeAtlas_SMGA): Starch and sucrose metabolism
Organism: Flavobacterium sp.
6 reactions and 7 genes.
The model file names no subsystems; reactions are grouped by the subsystem or pathway that their identifiers have in BiGG, VMH, KEGG or MetaCyc, so a group may be only a fragment of its pathway.

1. ATP alpha D glucose 1 phosphate adenylyltransferase (rxn00695_c0), EC 2.7.7.27
   ATP + Glucose-1-phosphate -> PPi + ADPglucose  (cytosol_0)
   Genes: Flavobacterium_sp._A33_bc77__testmultiplegenomes.RAST.CDS.799

2. Maltose phosphate 1 beta D glucosyltransferase (rxn01132_c0), EC 2.4.1.8
   Phosphate + Maltose <-> D-Glucose + beta-D-Glucose 1-phosphate  (cytosol_0)
   Genes: Flavobacterium_sp._A33_bc77__testmultiplegenomes.RAST.CDS.2935

3. alpha,alpha-Trehalose:orthophosphate beta-D-glucosyltransferase (rxn01966_c0), EC 2.4.1.64
   Phosphate + TRHL <-> D-Glucose + beta-D-Glucose 1-phosphate  (cytosol_0)
   Genes: Flavobacterium_sp._A33_bc77__testmultiplegenomes.RAST.CDS.2935

4. beta-D-Glucose 1-phosphate 1,6-phosphomutase (rxn01967_c0), EC 5.4.2.6
   beta-D-Glucose 1-phosphate <-> beta-D-Glucose 6-phosphate  (cytosol_0)
   Genes: Flavobacterium_sp._A33_bc77__testmultiplegenomes.RAST.CDS.2936

5. Trehalose-6-phosphate phosphohydrolase (rxn02004_c0), EC 3.1.3.12
   H2O + Trehalose 6-phosphate -> Phosphate + TRHL  (cytosol_0)
   Genes: Flavobacterium_sp._A33_bc77__testmultiplegenomes.RAST.CDS.1102

6. cellobiose glucohydrolase (rxn00222_c0), EC 3.2.1.21, 3.2.1.74
   H2O + CELB -> 2 D-Glucose  (cytosol_0)
   Genes: Flavobacterium_sp._A33_bc77__testmultiplegenomes.RAST.CDS.1521 or Flavobacterium_sp._A33_bc77__testmultiplegenomes.RAST.CDS.1955 or Flavobacterium_sp._A33_bc77__testmultiplegenomes.RAST.CDS.1301